# Cardiolipin Biosynthesis CL(i-14:0/16:0/i-17:0/19:0) (SMP0315759, PW321424)

Organism: Mus musculus
Category: Metabolite Pathway / Metabolic
Propagated by homology from PW237562

## Summary
Cardiolipin (CL) is an important component of the inner mitochondrial membrane where it constitutes about 20% of the total lipid composition. It is essential for the optimal function of numerous enzymes that are involved in mitochondrial energy metabolism (Wikipedia). Cardiolipin biosynthesis occurs mainly in the mitochondria, but there also exists an alternative synthesis route for CDP-diacylglycerol that takes place in the endoplasmic reticulum. This second route may supplement this pathway. All membrane-localized enzymes are coloured dark green in the image. First, dihydroxyacetone phosphate (or glycerone phosphate) from glycolysis is used by the cytosolic enzyme glycerol-3-phosphate dehydrogenase [NAD(+)] to synthesize sn-glycerol 3-phosphate. Second, the mitochondrial outer membrane enzyme glycerol-3-phosphate acyltransferase esterifies an acyl-group to the sn-1 position of sn-glycerol 3-phosphate to form 1-acyl-sn-glycerol 3-phosphate (lysophosphatidic acid or LPA). Third, the enzyme 1-acyl-sn-glycerol-3-phosphate acyltransferase converts LPA into phosphatidic acid (PA or 1,2-diacyl-sn-glycerol 3-phosphate) by esterifying an acyl-group to the sn-2 position of the glycerol backbone. PA is then transferred to the inner mitochondrial membrane to continue cardiolipin synthesis. Fourth, magnesium-dependent phosphatidate cytidylyltransferase catalyzes the conversion of PA into CDP-diacylglycerol. Fifth, CDP-diacylglycerol--glycerol-3-phosphate 3-phosphatidyltransferase synthesizes phosphatidylglycerophosphate (PGP). Sixth, phosphatidylglycerophosphatase and protein-tyrosine phosphatase dephosphorylates PGP to form phosphatidylglycerol (PG). Last, cardiolipin synthase catalyzes the synthesis of cardiolipin by transferring a phosphatidyl group from a second CDP-diacylglycerol to PG. It requires a divalent metal cation cofactor.

## Reactions among these elements
1. Dihydroxyacetone phosphate + NADH => Glycerol 3-phosphate + NAD; catalyst: Glycerol-3-phosphate dehydrogenase [NAD(+)], cytoplasmic (Gpd1)
2. Isotetradecanoyl-CoA + Glycerol 3-phosphate => Coenzyme A + LysoPA(i-14:0/0:0); catalyst: Glycerol-3-phosphate acyltransferase

## Proteins
Glycerol-3-phosphate dehydrogenase [NAD(+)], cytoplasmic (Gpd1, P13707); Glycerol-3-phosphate dehydrogenase [NAD(+)], cytoplasmic (Gpd1, Q5DTS5); 1-Acyl-sn-glycerol-3-phosphate acyltransferase epsilon (Agpat5, Q9D1E8); 1-acyl-sn-glycerol-3-phosphate acyltransferase epsilon (Agpat5, Q8CGN6); Phosphatidate cytidylyltransferase 2 (Cds2, Q99L43); Phosphatidate cytidylyltransferase 2 (Cds2, Q6NSU1); CDP-diacylglycerol--glycerol-3-phosphate 3-phosphatidyltransferase, mitochondrial (Pgs1, Q8BHF7); CDP-diacylglycerol--glycerol-3-phosphate 3-phosphatidyltransferase, mitochondrial (Pgs1, Q8R4R7); Phosphatidylglycerophosphatase and protein-tyrosine phosphatase 1 (Ptpmt1, Q66GT5); Phosphatidylglycerophosphatase and protein-tyrosine phosphatase 1 (Ptpmt1, Q9D622); Glycerol-3-phosphate acyltransferase; Cardiolipin synthase

## Genes in the diagram
Gpam, Crls1

## Metabolites
Coenzyme A; Cytidine monophosphate; Cytidine triphosphate; Dihydroxyacetone phosphate; Glycerol 3-phosphate; Hydrogen Ion; Isotetradecanoyl-CoA; LysoPA(i-14:0/0:0); NAD; NADH; PG(16:0/16:0); Phosphate; Pyrophosphate; Water

## References
PMID 3027100, PMID 3755721, PMID 3015943, PMID 1721057, PMID 16682971, PMID 16141072